Pathway: Metabolic pathways - Collinsella sp. zg1085 (part 1 of 3)
KEGG pathway coll01100
Organism: Collinsella sp. zg1085 (Prokaryotes > Bacteria > Actinomycetota > Collinsella)
The steps and any description are KEGG's general ones. This genome's genes are matched to them by orthology.
Class: Pathway map

[UDP-MurNAc biosynthesis, Fru-6P => UDP-MurNAc (module M00995, complete in this genome)]
Step 1: D-Fructose 6-phosphate <=> D-Glucosamine 6-phosphate. L-Glutamine + D-Fructose 6-phosphate <=> L-Glutamate + D-Glucosamine 6-phosphate (R00768, EC 2.6.1.16). Catalysed by glutamine---fructose-6-phosphate transaminase (isomerizing): glmS (KPC83_00860).
Step 2: D-Glucosamine 6-phosphate <=> alpha-D-Glucosamine 1-phosphate. alpha-D-Glucosamine 1-phosphate <=> D-Glucosamine 6-phosphate (R02060, EC 5.4.2.10). Catalysed by phosphoglucosamine mutase: KPC83_06220.
Step 3: alpha-D-Glucosamine 1-phosphate <=> N-Acetyl-alpha-D-glucosamine 1-phosphate. Acetyl-CoA + alpha-D-Glucosamine 1-phosphate <=> CoA + N-Acetyl-alpha-D-glucosamine 1-phosphate (R05332, EC 2.3.1.157). Catalysed by bifunctional UDP-N-acetylglucosamine pyrophosphorylase / glucosamine-1-phosphate N-acetyltransferase: glmU (KPC83_06795).
Step 4: N-Acetyl-alpha-D-glucosamine 1-phosphate <=> UDP-N-acetyl-alpha-D-glucosamine. UTP + N-Acetyl-alpha-D-glucosamine 1-phosphate <=> Diphosphate + UDP-N-acetyl-alpha-D-glucosamine (R00416, EC 2.7.7.23). Catalysed by bifunctional UDP-N-acetylglucosamine pyrophosphorylase / glucosamine-1-phosphate N-acetyltransferase: glmU.
Step 5: UDP-N-acetyl-alpha-D-glucosamine <=> UDP-N-acetyl-3-(1-carboxyvinyl)-D-glucosamine. Phosphoenolpyruvate + UDP-N-acetyl-alpha-D-glucosamine <=> UDP-N-acetyl-3-(1-carboxyvinyl)-D-glucosamine + Orthophosphate (R00660, EC 2.5.1.7). Catalysed by UDP-N-acetylglucosamine 1-carboxyvinyltransferase: murA (KPC83_00760).
Step 6: UDP-N-acetyl-3-(1-carboxyvinyl)-D-glucosamine <=> UDP-N-acetylmuramate. UDP-N-acetylmuramate + NAD+ <=> UDP-N-acetyl-3-(1-carboxyvinyl)-D-glucosamine + NADH + H+ (R03191, EC 1.3.1.98). Catalysed by UDP-N-acetylmuramate dehydrogenase: murB (KPC83_00815), murB (KPC83_02610). Alternatively: UDP-N-acetylmuramate + NADP+ <=> UDP-N-acetyl-3-(1-carboxyvinyl)-D-glucosamine + NADPH + H+ (R03192, EC 1.3.1.98). Catalysed by UDP-N-acetylmuramate dehydrogenase: murB.

[Glycolysis, core module involving three-carbon compounds (module M00002, complete in this genome)]
Step 1: Glycerone phosphate <=> D-Glyceraldehyde 3-phosphate. D-Glyceraldehyde 3-phosphate <=> Glycerone phosphate (R01015, EC 5.3.1.1). Catalysed by triosephosphate isomerase (TIM): KPC83_00235, tpiA (KPC83_04980).
Step 2: D-Glyceraldehyde 3-phosphate <=> 3-Phospho-D-glyceroyl phosphate. D-Glyceraldehyde 3-phosphate + Orthophosphate + NAD+ <=> 3-Phospho-D-glyceroyl phosphate + NADH + H+ (R01061, EC 1.2.1.12). Catalysed by glyceraldehyde 3-phosphate dehydrogenase (phosphorylating): gap (KPC83_04990).
Step 3: 3-Phospho-D-glyceroyl phosphate <=> 3-Phospho-D-glycerate. ATP + 3-Phospho-D-glycerate <=> ADP + 3-Phospho-D-glyceroyl phosphate (R01512, EC 2.7.2.3). Catalysed by phosphoglycerate kinase: KPC83_04985.
Step 4: 3-Phospho-D-glycerate <=> 2-Phospho-D-glycerate. 2-Phospho-D-glycerate <=> 3-Phospho-D-glycerate (R01518, EC 5.4.2.11). Catalysed by 2,3-bisphosphoglycerate-dependent phosphoglycerate mutase: gpmA (KPC83_02665).
Step 5: 2-Phospho-D-glycerate <=> Phosphoenolpyruvate. 2-Phospho-D-glycerate <=> Phosphoenolpyruvate + H2O (R00658, EC 4.2.1.11). Catalysed by enolase 1/2/3: eno (KPC83_00950).
Step 6: Phosphoenolpyruvate <=> Pyruvate. ATP + Pyruvate <=> ADP + Phosphoenolpyruvate (R00200, EC 2.7.1.40). Catalysed by pyruvate kinase: pyk (KPC83_06535).

[Threonine biosynthesis, aspartate => homoserine => threonine (module M00018, complete in this genome)]
Step 1: L-Aspartate <=> 4-Phospho-L-aspartate. ATP + L-Aspartate <=> ADP + 4-Phospho-L-aspartate (R00480, EC 2.7.2.4). Catalysed by aspartate kinase: KPC83_01350.
Step 2: 4-Phospho-L-aspartate <=> L-Aspartate 4-semialdehyde. L-Aspartate 4-semialdehyde + Orthophosphate + NADP+ <=> 4-Phospho-L-aspartate + NADPH + H+ (R02291, EC 1.2.1.11). Catalysed by aspartate-semialdehyde dehydrogenase: KPC83_01355.
Step 3: L-Aspartate 4-semialdehyde <=> L-Homoserine. L-Homoserine + NAD+ <=> L-Aspartate 4-semialdehyde + NADH + H+ (R01773, EC 1.1.1.3). Catalysed by homoserine dehydrogenase: KPC83_02775. Alternatively: L-Homoserine + NADP+ <=> L-Aspartate 4-semialdehyde + NADPH + H+ (R01775, EC 1.1.1.3). Catalysed by homoserine dehydrogenase: KPC83_02775.
Step 4: L-Homoserine <=> O-Phospho-L-homoserine. ATP + L-Homoserine <=> ADP + O-Phospho-L-homoserine (R01771, EC 2.7.1.39). Catalysed by homoserine kinase: thrB (KPC83_01340).
Step 5: O-Phospho-L-homoserine <=> L-Threonine. O-Phospho-L-homoserine + H2O <=> L-Threonine + Orthophosphate (R01466, EC 4.2.3.1). Catalysed by threonine synthase: KPC83_01345.

[Citrate cycle, first carbon oxidation, oxaloacetate => 2-oxoglutarate (module M00010, complete in this genome)]
Step 1: Oxaloacetate + Acetyl-CoA <=> Citrate. Citrate + CoA <=> Acetyl-CoA + H2O + Oxaloacetate (R00351, EC 2.3.3.1). Catalysed by citrate synthase: KPC83_02095.
Step 2: Citrate <=> Isocitrate. Citrate <=> cis-Aconitate + H2O (R01325, EC 4.2.1.3). Catalysed by aconitate hydratase: acnA (KPC83_04255). Then: Isocitrate <=> cis-Aconitate + H2O (R01900, EC 4.2.1.3). Catalysed by aconitate hydratase: acnA. Alternatively: Citrate <=> Isocitrate (R01324, EC 4.2.1.3). Catalysed by aconitate hydratase: acnA.
Step 3: Isocitrate <=> 2-Oxoglutarate. Isocitrate + NAD+ <=> 2-Oxoglutarate + CO2 + NADH + H+ (R00709, EC 1.1.1.41). Catalysed by isocitrate dehydrogenase (NAD+): KPC83_05865.

[Pentose phosphate pathway, non-oxidative phase, fructose-6P => ribose-5P (module M00007, complete in this genome)]
Step 1: D-Fructose 6-phosphate + D-Glyceraldehyde 3-phosphate <=> D-Erythrose 4-phosphate + D-Xylulose 5-phosphate (R01067, EC 2.2.1.1). Catalysed by transketolase: KPC83_05065, KPC83_05070, KPC83_05575, KPC83_05580.
Step 2: D-Erythrose 4-phosphate + D-Fructose 6-phosphate <=> Sedoheptulose 7-phosphate + D-Glyceraldehyde 3-phosphate. Sedoheptulose 7-phosphate + D-Glyceraldehyde 3-phosphate <=> D-Erythrose 4-phosphate + D-Fructose 6-phosphate (R08575, EC 2.2.1.2). Catalysed by transaldolase: KPC83_02300.
Step 3: Sedoheptulose 7-phosphate + D-Glyceraldehyde 3-phosphate <=> D-Ribose 5-phosphate + D-Xylulose 5-phosphate (R01641, EC 2.2.1.1). Catalysed by transketolase: KPC83_05065, KPC83_05070, KPC83_05575, KPC83_05580.
Step 4: D-Xylulose 5-phosphate <=> D-Ribulose 5-phosphate. D-Ribulose 5-phosphate <=> D-Xylulose 5-phosphate (R01529, EC 5.1.3.1). Catalysed by ribulose-phosphate 3-epimerase: rpe (KPC83_03955).
Step 5: D-Ribulose 5-phosphate <=> D-Ribose 5-phosphate. D-Ribose 5-phosphate <=> D-Ribulose 5-phosphate (R01056, EC 5.3.1.6). Catalysed by ribose 5-phosphate isomerase B: rpiB (KPC83_00700).

[Coenzyme A biosynthesis, pantothenate => CoA (module M00120, complete in this genome)]
Step 1: Pantothenate <=> D-4'-Phosphopantothenate. ATP + Pantothenate <=> ADP + D-4'-Phosphopantothenate (R03018, EC 2.7.1.33). Catalysed by type III pantothenate kinase: KPC83_04685, KPC83_06760.
Step 2: D-4'-Phosphopantothenate <=> (R)-4'-Phosphopantothenoyl-L-cysteine. CTP + D-4'-Phosphopantothenate + L-Cysteine <=> CMP + Diphosphate + (R)-4'-Phosphopantothenoyl-L-cysteine (R04231, EC 6.3.2.5). Catalysed by phosphopantothenoylcysteine decarboxylase / phosphopantothenate---cysteine ligase: coaBC (KPC83_03935).
Step 3: (R)-4'-Phosphopantothenoyl-L-cysteine <=> Pantetheine 4'-phosphate. (R)-4'-Phosphopantothenoyl-L-cysteine <=> Pantetheine 4'-phosphate + CO2 (R03269, EC 4.1.1.36). Catalysed by phosphopantothenoylcysteine decarboxylase / phosphopantothenate---cysteine ligase: coaBC.
Step 4: Pantetheine 4'-phosphate <=> Dephospho-CoA. ATP + Pantetheine 4'-phosphate <=> Diphosphate + Dephospho-CoA (R03035, EC 2.7.7.3). Catalysed by pantetheine-phosphate adenylyltransferase: coaD (KPC83_04575).
Step 5: Dephospho-CoA <=> CoA. ATP + Dephospho-CoA <=> ADP + CoA (R00130, EC 2.7.1.24). Catalysed by dephospho-CoA kinase: coaE (KPC83_05170).

[C1-unit interconversion, prokaryotes (module M00140, complete in this genome)]
Step 1: Tetrahydrofolate <=> 5,10-Methylenetetrahydrofolate. 5,10-Methylenetetrahydrofolate + Glycine + H2O <=> Tetrahydrofolate + L-Serine (R00945, EC 2.1.2.1). Catalysed by glycine hydroxymethyltransferase: KPC83_00990.
Step 2: 5,10-Methylenetetrahydrofolate <=> 5,10-Methenyltetrahydrofolate. 5,10-Methylenetetrahydrofolate + NADP+ <=> 5,10-Methenyltetrahydrofolate + NADPH (R01220, EC 1.5.1.5). Catalysed by methylenetetrahydrofolate dehydrogenase (NADP+) / methenyltetrahydrofolate cyclohydrolase: KPC83_03535.
Step 3: 5,10-Methenyltetrahydrofolate <=> 10-Formyltetrahydrofolate. 5,10-Methenyltetrahydrofolate + H2O <=> 10-Formyltetrahydrofolate + H+ (R01655, EC 3.5.4.9). Catalysed by methylenetetrahydrofolate dehydrogenase (NADP+) / methenyltetrahydrofolate cyclohydrolase: KPC83_03535; methenyltetrahydrofolate cyclohydrolase: KPC83_03530.
Step 4: 10-Formyltetrahydrofolate <=> Tetrahydrofolate. Tetrahydrofolate + Formate + ATP <=> ADP + Orthophosphate + 10-Formyltetrahydrofolate (R00943, EC 6.3.4.3). Catalysed by formate--tetrahydrofolate ligase: KPC83_03525.

[Galactose degradation, Leloir pathway, galactose => alpha-D-glucose-1P (module M00632, complete in this genome)]
Step 1: D-Galactose <=> alpha-D-Galactose (R10619, EC 5.1.3.3). Catalysed by aldose 1-epimerase: KPC83_06270.
Step 2: alpha-D-Galactose <=> alpha-D-Galactose 1-phosphate. ATP + alpha-D-Galactose <=> ADP + alpha-D-Galactose 1-phosphate (R01092, EC 2.7.1.6). Catalysed by galactokinase: KPC83_06275.
Step 3: alpha-D-Galactose 1-phosphate + UDP-glucose <=> UDP-alpha-D-galactose + D-Glucose 1-phosphate. UDP-glucose + alpha-D-Galactose 1-phosphate <=> D-Glucose 1-phosphate + UDP-alpha-D-galactose (R00955, EC 2.7.7.12). Catalysed by UDPglucose--hexose-1-phosphate uridylyltransferase: KPC83_06280.
Step 4: UDP-alpha-D-galactose <=> UDP-glucose. UDP-glucose <=> UDP-alpha-D-galactose (R00291, EC 5.1.3.2). Catalysed by UDP-glucose 4-epimerase: galE (KPC83_00790).

[Glycogen biosynthesis, glucose-1P => glycogen/starch (module M00854, complete in this genome)]
Step 1: D-Glucose 1-phosphate <=> UDP-glucose. UTP + D-Glucose 1-phosphate <=> Diphosphate + UDP-glucose (R00289, EC 2.7.7.9). Catalysed by UTP--glucose-1-phosphate uridylyltransferase: KPC83_05610.
Step 2: UDP-glucose <=> Amylose. Reaction R00292. No gene is listed for this step.
Step 3: From the substrate of step 1: D-Glucose 1-phosphate <=> ADP-glucose. ATP + D-Glucose 1-phosphate <=> Diphosphate + ADP-glucose (R00948, EC 2.7.7.27). Catalysed by glucose-1-phosphate adenylyltransferase: KPC83_04630, glgD (KPC83_04635).
Step 4: ADP-glucose <=> Amylose. ADP-glucose + Amylose <=> ADP + Amylose (R02421, EC 2.4.1.21). Catalysed by starch synthase: glgA (KPC83_04640).
Step 5: Amylose <=> Starch (R02110, EC 2.4.1.18). Catalysed by 1,4-alpha-glucan branching enzyme: glgB (KPC83_04620).

[Serine biosynthesis, glycerate-3P => serine (module M00020, complete in this genome)]
Step 1: 3-Phospho-D-glycerate <=> 3-Phosphonooxypyruvate. 3-Phospho-D-glycerate + NAD+ <=> 3-Phosphonooxypyruvate + NADH + H+ (R01513, EC 1.1.1.95). Catalysed by D-3-phosphoglycerate dehydrogenase / 2-oxoglutarate reductase: KPC83_04860.
Step 2: 3-Phosphonooxypyruvate <=> O-Phospho-L-serine. O-Phospho-L-serine + 2-Oxoglutarate <=> 3-Phosphonooxypyruvate + L-Glutamate (R04173, EC 2.6.1.52). Catalysed by phosphoserine aminotransferase: serC (KPC83_04865).
Step 3: O-Phospho-L-serine <=> L-Serine. O-Phospho-L-serine + H2O <=> L-Serine + Orthophosphate (R00582, EC 3.1.3.3). Catalysed by phosphoserine phosphatase: serB (KPC83_02385).

[Proline biosynthesis, glutamate => proline (module M00015, complete in this genome)]
Step 1: L-Glutamate <=> L-Glutamyl 5-phosphate. ATP + L-Glutamate <=> ADP + L-Glutamyl 5-phosphate (R00239, EC 2.7.2.11). Catalysed by glutamate 5-kinase: proB (KPC83_02680).
Step 2: L-Glutamyl 5-phosphate <=> L-Glutamate 5-semialdehyde. L-Glutamate 5-semialdehyde + Orthophosphate + NADP+ <=> L-Glutamyl 5-phosphate + NADPH + H+ (R03313, EC 1.2.1.41). Catalysed by glutamate-5-semialdehyde dehydrogenase: KPC83_03155.
Step 3: L-Glutamate 5-semialdehyde <=> (S)-1-Pyrroline-5-carboxylate. L-Glutamate 5-semialdehyde <=> (S)-1-Pyrroline-5-carboxylate + H2O (R03314). Non-enzymatic.
Step 4: (S)-1-Pyrroline-5-carboxylate <=> L-Proline. L-Proline + NADP+ <=> (S)-1-Pyrroline-5-carboxylate + NADPH + H+ (R01251, EC 1.5.1.2). Catalysed by pyrroline-5-carboxylate reductase: proC (KPC83_03165).

[UDP-Glc biosynthesis, Glc => UDP-Glc (module M00549, complete in this genome)]
Step 1: alpha-D-Glucose <=> alpha-D-Glucose 6-phosphate. ATP + alpha-D-Glucose <=> ADP + alpha-D-Glucose 6-phosphate (R01786, EC 2.7.1.2). Catalysed by glucokinase: KPC83_06545.
Step 2: alpha-D-Glucose 6-phosphate <=> D-Glucose 1-phosphate. D-Glucose 1-phosphate <=> alpha-D-Glucose 6-phosphate (R00959, EC 5.4.2.2). Catalysed by phosphoglucomutase: KPC83_00890.
Step 3: D-Glucose 1-phosphate <=> UDP-glucose. Reaction R00289 (KPC83_05610), as in step 1 of module M00854.

[Arginine biosynthesis, ornithine => arginine (module M00844, complete in this genome)]
Step 1: Carbamoyl phosphate + L-Ornithine <=> L-Citrulline. Carbamoyl phosphate + L-Ornithine <=> Orthophosphate + L-Citrulline (R01398, EC 2.1.3.3). Catalysed by ornithine carbamoyltransferase: argF (KPC83_02535).
Step 2: L-Citrulline + L-Aspartate <=> N-(L-Arginino)succinate. ATP + L-Citrulline + L-Aspartate <=> AMP + Diphosphate + N-(L-Arginino)succinate (R01954, EC 6.3.4.5). Catalysed by argininosuccinate synthase: KPC83_05090.
Step 3: N-(L-Arginino)succinate <=> L-Arginine + Fumarate. N-(L-Arginino)succinate <=> Fumarate + L-Arginine (R01086, EC 4.3.2.1). Catalysed by argininosuccinate lyase: argH (KPC83_05085).

[Cysteine biosynthesis, serine => cysteine (module M00021, complete in this genome)]
Step 1: L-Serine <=> O-Acetyl-L-serine. L-Serine + Acetyl-CoA <=> O-Acetyl-L-serine + CoA (R00586, EC 2.3.1.30). Catalysed by serine O-acetyltransferase: cysE (KPC83_00375).
Step 2: O-Acetyl-L-serine + Hydrogen sulfide <=> L-Cysteine. O-Acetyl-L-serine + Hydrogen sulfide <=> L-Cysteine + Acetate (R00897, EC 2.5.1.47). Catalysed by cysteine synthase: cysK (KPC83_05245).

[Phosphate acetyltransferase-acetate kinase pathway, acetyl-CoA => acetate (module M00579, complete in this genome)]
Step 1: Acetyl-CoA <=> Acetyl phosphate. Acetyl-CoA + Orthophosphate <=> CoA + Acetyl phosphate (R00230, EC 2.3.1.8). Catalysed by phosphate acetyltransferase: pta (KPC83_02390), KPC83_04770, KPC83_04895.
Step 2: Acetyl phosphate <=> Acetate. ATP + Acetate <=> ADP + Acetyl phosphate (R00315, EC 2.7.2.1). Catalysed by acetate kinase: KPC83_02380.

[Reductive pentose phosphate cycle (Calvin cycle) (module M00165, partly present)]
Step 1: CO2 + D-Ribulose 1,5-bisphosphate <=> 3-Phospho-D-glycerate. Reaction R00024. No gene is listed for this step.
Step 2: 3-Phospho-D-glycerate <=> 3-Phospho-D-glyceroyl phosphate. Reaction R01512 (KPC83_04985), as in step 3 of module M00002.
Step 3: 3-Phospho-D-glyceroyl phosphate <=> D-Glyceraldehyde 3-phosphate. Reaction R01061 (gap), as in step 2 of module M00002.
Step 4: D-Glyceraldehyde 3-phosphate <=> Glycerone phosphate. Reaction R01015 (KPC83_00235, tpiA), as in step 1 of module M00002.
Step 5: D-Glyceraldehyde 3-phosphate + Glycerone phosphate <=> D-Fructose 1,6-bisphosphate. D-Fructose 1,6-bisphosphate <=> Glycerone phosphate + D-Glyceraldehyde 3-phosphate (R01068, EC 4.1.2.13). Catalysed by fructose-bisphosphate aldolase, class II: KPC83_00265, KPC83_00340, KPC83_02010, fba (KPC83_03125), KPC83_06150.
Step 6: D-Fructose 1,6-bisphosphate <=> D-Fructose 6-phosphate. D-Fructose 1,6-bisphosphate + H2O <=> D-Fructose 6-phosphate + Orthophosphate (R00762, EC 3.1.3.11). Catalysed by fructose-1,6-bisphosphatase III: KPC83_03410.
Step 7: D-Fructose 6-phosphate + D-Glyceraldehyde 3-phosphate <=> D-Erythrose 4-phosphate + D-Xylulose 5-phosphate. Reaction R01067 (KPC83_05065, KPC83_05070, KPC83_05575, KPC83_05580), as in step 1 of module M00007.
Step 8: D-Erythrose 4-phosphate + Glycerone phosphate <=> Sedoheptulose 1,7-bisphosphate. Sedoheptulose 1,7-bisphosphate <=> Glycerone phosphate + D-Erythrose 4-phosphate (R01829, EC 4.1.2.13). Catalysed by fructose-bisphosphate aldolase, class II: KPC83_00265, KPC83_00340, KPC83_02010, fba, KPC83_06150.
Step 9: From the product of step 7: D-Erythrose 4-phosphate + D-Fructose 6-phosphate <=> Sedoheptulose 7-phosphate + D-Glyceraldehyde 3-phosphate. Reaction R08575 (KPC83_02300), as in step 2 of module M00007.
Step 10: From the product of step 8: Sedoheptulose 1,7-bisphosphate <=> Sedoheptulose 7-phosphate. Reaction R01845. No gene is listed for this step.
Step 11: Sedoheptulose 7-phosphate + D-Glyceraldehyde 3-phosphate <=> D-Ribose 5-phosphate + D-Xylulose 5-phosphate. Reaction R01641 (KPC83_05065, KPC83_05070, KPC83_05575, KPC83_05580), as in step 3 of module M00007.
Step 12: D-Ribose 5-phosphate <=> D-Ribulose 5-phosphate. Reaction R01056 (rpiB), as in step 5 of module M00007.
Step 13: From the product of step 11: D-Xylulose 5-phosphate <=> D-Ribulose 5-phosphate. Reaction R01529 (rpe), as in step 4 of module M00007.
Step 14: D-Ribulose 5-phosphate <=> D-Ribulose 1,5-bisphosphate. Reaction R01523. No gene is listed for this step.

[De novo purine biosynthesis, PRPP + glutamine => IMP (module M00048, partly present)]
Step 1: 5-Phospho-alpha-D-ribose 1-diphosphate + L-Glutamine <=> 5-Phosphoribosylamine. 5-Phosphoribosylamine + Diphosphate + L-Glutamate <=> L-Glutamine + 5-Phospho-alpha-D-ribose 1-diphosphate + H2O (R01072, EC 2.4.2.14). Catalysed by amidophosphoribosyltransferase: purF (KPC83_00160).
Step 2: 5-Phosphoribosylamine <=> 5'-Phosphoribosylglycinamide. ATP + 5-Phosphoribosylamine + Glycine <=> ADP + Orthophosphate + 5'-Phosphoribosylglycinamide (R04144, EC 6.3.4.13). Catalysed by phosphoribosylamine---glycine ligase: purD (KPC83_00110).
Step 3: 5'-Phosphoribosylglycinamide <=> 5'-Phosphoribosyl-N-formylglycinamide. 10-Formyltetrahydrofolate + 5'-Phosphoribosylglycinamide <=> Tetrahydrofolate + 5'-Phosphoribosyl-N-formylglycinamide (R04325, EC 2.1.2.2). Catalysed by phosphoribosylglycinamide formyltransferase 1: KPC83_00190.
Step 4: 5'-Phosphoribosyl-N-formylglycinamide <=> 2-(Formamido)-N1-(5'-phosphoribosyl)acetamidine. ATP + 5'-Phosphoribosyl-N-formylglycinamide + L-Glutamine + H2O <=> ADP + Orthophosphate + 2-(Formamido)-N1-(5'-phosphoribosyl)acetamidine + L-Glutamate (R04463, EC 6.3.5.3). Catalysed by phosphoribosylformylglycinamidine synthase: KPC83_02235.
Step 5: 2-(Formamido)-N1-(5'-phosphoribosyl)acetamidine <=> Aminoimidazole ribotide. ATP + 2-(Formamido)-N1-(5'-phosphoribosyl)acetamidine <=> ADP + Orthophosphate + Aminoimidazole ribotide (R04208, EC 6.3.3.1). Catalysed by phosphoribosylformylglycinamidine cyclo-ligase: purM (KPC83_00185).
Step 6: Aminoimidazole ribotide <=> 5-Carboxyamino-1-(5-phospho-D-ribosyl)imidazole. Reaction R07404. No gene is listed for this step.
Step 7: 5-Carboxyamino-1-(5-phospho-D-ribosyl)imidazole <=> 1-(5-Phospho-D-ribosyl)-5-amino-4-imidazolecarboxylate (R07405, EC 5.4.99.18). Catalysed by 5-(carboxyamino)imidazole ribonucleotide mutase: purE (KPC83_00145).
Step 8: 1-(5-Phospho-D-ribosyl)-5-amino-4-imidazolecarboxylate <=> 1-(5'-Phosphoribosyl)-5-amino-4-(N-succinocarboxamide)-imidazole. ATP + 1-(5-Phospho-D-ribosyl)-5-amino-4-imidazolecarboxylate + L-Aspartate <=> ADP + Orthophosphate + 1-(5'-Phosphoribosyl)-5-amino-4-(N-succinocarboxamide)-imidazole (R04591, EC 6.3.2.6). Catalysed by phosphoribosylaminoimidazole-succinocarboxamide synthase: KPC83_06850.
Step 9: 1-(5'-Phosphoribosyl)-5-amino-4-(N-succinocarboxamide)-imidazole <=> 1-(5'-Phosphoribosyl)-5-amino-4-imidazolecarboxamide. 1-(5'-Phosphoribosyl)-5-amino-4-(N-succinocarboxamide)-imidazole <=> Fumarate + 1-(5'-Phosphoribosyl)-5-amino-4-imidazolecarboxamide (R04559, EC 4.3.2.2). Catalysed by adenylosuccinate lyase: KPC83_06870.
Step 10: 1-(5'-Phosphoribosyl)-5-amino-4-imidazolecarboxamide <=> 1-(5'-Phosphoribosyl)-5-formamido-4-imidazolecarboxamide. 10-Formyltetrahydrofolate + 1-(5'-Phosphoribosyl)-5-amino-4-imidazolecarboxamide <=> Tetrahydrofolate + 1-(5'-Phosphoribosyl)-5-formamido-4-imidazolecarboxamide (R04560, EC 2.1.2.3). Catalysed by phosphoribosylaminoimidazolecarboxamide formyltransferase / IMP cyclohydrolase: purH (KPC83_02275).
Step 11: 1-(5'-Phosphoribosyl)-5-formamido-4-imidazolecarboxamide <=> IMP. IMP + H2O <=> 1-(5'-Phosphoribosyl)-5-formamido-4-imidazolecarboxamide (R01127, EC 3.5.4.10). Catalysed by phosphoribosylaminoimidazolecarboxamide formyltransferase / IMP cyclohydrolase: purH.

[Tetrahydrofolate biosynthesis, GTP => THF (module M00126, partly present)]
Step 1: GTP <=> Formamidopyrimidine nucleoside triphosphate. GTP + H2O <=> Formamidopyrimidine nucleoside triphosphate (R00428, EC 3.5.4.16). Catalysed by GTP cyclohydrolase IA: folE (KPC83_03145).
Step 2: Formamidopyrimidine nucleoside triphosphate <=> 2,5-Diaminopyrimidine nucleoside triphosphate. Formamidopyrimidine nucleoside triphosphate + H2O <=> 2,5-Diaminopyrimidine nucleoside triphosphate + Formate (R05046, EC 3.5.4.16). Catalysed by GTP cyclohydrolase IA: folE.
Step 3: 2,5-Diaminopyrimidine nucleoside triphosphate <=> 2,5-Diamino-6-(5'-triphosphoryl-3',4'-trihydroxy-2'-oxopentyl)-amino-4-oxopyrimidine (R05048, EC 3.5.4.16). Catalysed by GTP cyclohydrolase IA: folE.
Step 4: 2,5-Diamino-6-(5'-triphosphoryl-3',4'-trihydroxy-2'-oxopentyl)-amino-4-oxopyrimidine <=> 7,8-Dihydroneopterin 3'-triphosphate. 7,8-Dihydroneopterin 3'-triphosphate + H2O <=> 2,5-Diamino-6-(5'-triphosphoryl-3',4'-trihydroxy-2'-oxopentyl)-amino-4-oxopyrimidine (R04639, EC 3.5.4.16). Catalysed by GTP cyclohydrolase IA: folE.
Step 5: 7,8-Dihydroneopterin 3'-triphosphate <=> Dihydroneopterin phosphate. Reaction R04638. No gene is listed for this step.
Step 6: Dihydroneopterin phosphate <=> 7,8-Dihydroneopterin. Reaction R04621. No gene is listed for this step.
Step 7: 7,8-Dihydroneopterin <=> 6-(Hydroxymethyl)-7,8-dihydropterin. 7,8-Dihydroneopterin <=> Glycolaldehyde + 6-(Hydroxymethyl)-7,8-dihydropterin (R03504, EC 4.1.2.25). Catalysed by 7,8-dihydroneopterin aldolase/epimerase/oxygenase: folB (KPC83_03150).
Step 8: 6-(Hydroxymethyl)-7,8-dihydropterin <=> 6-Hydroxymethyl-7,8-dihydropterin diphosphate. ATP + 6-(Hydroxymethyl)-7,8-dihydropterin <=> AMP + 6-Hydroxymethyl-7,8-dihydropterin diphosphate (R03503, EC 2.7.6.3). Catalysed by dihydroneopterin aldolase / 2-amino-4-hydroxy-6-hydroxymethyldihydropteridine diphosphokinase: folB.
Step 9: From the product of step 7: 6-(Hydroxymethyl)-7,8-dihydropterin <=> Dihydropteroate. Reaction R03066. No gene is listed for this step.
Step 10: From the product of step 8: 6-Hydroxymethyl-7,8-dihydropterin diphosphate <=> Dihydropteroate. Reaction R03067. No gene is listed for this step.
Step 11: Dihydropteroate <=> Dihydrofolate. ATP + Dihydropteroate + L-Glutamate <=> ADP + Orthophosphate + Dihydrofolate (R02237, EC 6.3.2.12, 6.3.2.17). Catalysed by dihydrofolate synthase / folylpolyglutamate synthase: KPC83_03545.
Step 12: Dihydrofolate <=> Tetrahydrofolate. Tetrahydrofolate + NAD+ <=> Dihydrofolate + NADH + H+ (R00936, EC 1.5.1.3). Catalysed by dihydrofolate reductase: KPC83_04520. Alternatively: Tetrahydrofolate + NADP+ <=> Dihydrofolate + NADPH + H+ (R00939, EC 1.5.1.3). Catalysed by dihydrofolate reductase: KPC83_04520.

[Methionine biosynthesis, aspartate => homoserine => methionine (module M00017, partly present)]
Step 1: L-Aspartate <=> 4-Phospho-L-aspartate. Reaction R00480 (KPC83_01350), as in step 1 of module M00018.
Step 2: 4-Phospho-L-aspartate <=> L-Aspartate 4-semialdehyde. Reaction R02291 (KPC83_01355), as in step 2 of module M00018.
Step 3: L-Aspartate 4-semialdehyde <=> L-Homoserine. Reaction R01773 (KPC83_02775), as in step 3 of module M00018. Alternatively: Reaction R01775 (KPC83_02775), as in step 3 of module M00018.
Step 4: L-Homoserine <=> O-Succinyl-L-homoserine. Succinyl-CoA + L-Homoserine <=> CoA + O-Succinyl-L-homoserine (R01777, EC 2.3.1.46). Catalysed by homoserine O-succinyltransferase/O-acetyltransferase: metA (KPC83_00515).
Step 5: O-Succinyl-L-homoserine <=> L-Cystathionine. Reaction R03260. No gene is listed for this step.
Step 6: From the product of step 3: L-Homoserine <=> O-Phospho-L-homoserine. Reaction R01771 (thrB), as in step 4 of module M00018.
Step 7: O-Phospho-L-homoserine <=> L-Cystathionine. Reaction R13363. No gene is listed for this step.
Step 8: L-Cystathionine <=> L-Homocysteine. L-Cystathionine + H2O <=> L-Homocysteine + Ammonia + Pyruvate (R01286, EC 4.4.1.13). Catalysed by cysteine-S-conjugate beta-lyase: KPC83_02125.
Step 9: L-Homocysteine <=> L-Methionine. 5-Methyltetrahydrofolate + L-Homocysteine <=> Tetrahydrofolate + L-Methionine (R00946, EC 2.1.1.13). Catalysed by 5-methyltetrahydrofolate--homocysteine methyltransferase: KPC83_01440.

[C5 isoprenoid biosynthesis, non-mevalonate pathway (module M00096, partly present)]
Step 1: D-Glyceraldehyde 3-phosphate + Pyruvate <=> 1-Deoxy-D-xylulose 5-phosphate. Pyruvate + D-Glyceraldehyde 3-phosphate <=> 1-Deoxy-D-xylulose 5-phosphate + CO2 (R05636, EC 2.2.1.7). Catalysed by 1-deoxy-D-xylulose-5-phosphate synthase: KPC83_01375, KPC83_01555.
Step 2: 1-Deoxy-D-xylulose 5-phosphate <=> 2-C-Methyl-D-erythritol 4-phosphate. 2-C-Methyl-D-erythritol 4-phosphate + NADP+ <=> 1-Deoxy-D-xylulose 5-phosphate + NADPH + H+ (R05688, EC 1.1.1.267). Catalysed by 1-deoxy-D-xylulose-5-phosphate reductoisomerase: dxr (KPC83_04055).
Step 3: 2-C-Methyl-D-erythritol 4-phosphate <=> 4-(Cytidine 5'-diphospho)-2-C-methyl-D-erythritol. 2-C-Methyl-D-erythritol 4-phosphate + CTP <=> 4-(Cytidine 5'-diphospho)-2-C-methyl-D-erythritol + Diphosphate (R05633, EC 2.7.7.60). Catalysed by 2-C-methyl-D-erythritol 4-phosphate cytidylyltransferase: ispD (KPC83_01880).
Step 4: 4-(Cytidine 5'-diphospho)-2-C-methyl-D-erythritol <=> 2-Phospho-4-(cytidine 5'-diphospho)-2-C-methyl-D-erythritol. 4-(Cytidine 5'-diphospho)-2-C-methyl-D-erythritol + ATP <=> 2-Phospho-4-(cytidine 5'-diphospho)-2-C-methyl-D-erythritol + ADP (R05634, EC 2.7.1.148). Catalysed by 4-diphosphocytidyl-2-C-methyl-D-erythritol kinase: ispE (KPC83_01840).
Step 5: 2-Phospho-4-(cytidine 5'-diphospho)-2-C-methyl-D-erythritol <=> 2-C-Methyl-D-erythritol 2,4-cyclodiphosphate. 2-Phospho-4-(cytidine 5'-diphospho)-2-C-methyl-D-erythritol <=> 2-C-Methyl-D-erythritol 2,4-cyclodiphosphate + CMP (R05637, EC 4.6.1.12). Catalysed by 2-C-methyl-D-erythritol 2,4-cyclodiphosphate synthase: ispF (KPC83_01885).
Step 6: 2-C-Methyl-D-erythritol 2,4-cyclodiphosphate <=> 1-Hydroxy-2-methyl-2-butenyl 4-diphosphate. 2-C-Methyl-D-erythritol 2,4-cyclodiphosphate + 2 Reduced ferredoxin <=> 1-Hydroxy-2-methyl-2-butenyl 4-diphosphate + H2O + 2 Oxidized ferredoxin (R08689, EC 1.17.7.1). Catalysed by (E)-4-hydroxy-3-methylbut-2-enyl-diphosphate synthase: ispG (KPC83_04045). Alternatively: 1-Hydroxy-2-methyl-2-butenyl 4-diphosphate + H2O + Oxidized flavodoxin <=> 2-C-Methyl-D-erythritol 2,4-cyclodiphosphate + Reduced flavodoxin (R10859, EC 1.17.7.3). Catalysed by (E)-4-hydroxy-3-methylbut-2-enyl-diphosphate synthase: ispG.
Step 7: 1-Hydroxy-2-methyl-2-butenyl 4-diphosphate <=> Isopentenyl diphosphate. 1-Hydroxy-2-methyl-2-butenyl 4-diphosphate + 2 Reduced ferredoxin + 2 H+ <=> Isopentenyl diphosphate + 2 Oxidized ferredoxin + H2O (R05884, EC 1.17.7.4). Catalysed by 4-hydroxy-3-methylbut-2-en-1-yl diphosphate reductase: KPC83_03980.
Step 8: Isopentenyl diphosphate <=> Dimethylallyl diphosphate. Reaction R01123. No gene is listed for this step.

[Pentose phosphate pathway (Pentose phosphate cycle) (module M00004, partly present)]
Step 1: beta-D-Glucose 6-phosphate <=> D-Glucono-1,5-lactone 6-phosphate. Reaction R02736 or R10907. No gene is listed for this step.
Step 2: D-Glucono-1,5-lactone 6-phosphate <=> 6-Phospho-D-gluconate. Reaction R02035. No gene is listed for this step.
Step 3: 6-Phospho-D-gluconate <=> D-Ribulose 5-phosphate. Reaction R01528 or R10221. No gene is listed for this step.
Step 4: D-Ribulose 5-phosphate <=> D-Xylulose 5-phosphate. Reaction R01529 (rpe), as in step 4 of module M00007.
Step 5: From the product of step 3: D-Ribulose 5-phosphate <=> D-Ribose 5-phosphate. Reaction R01056 (rpiB), as in step 5 of module M00007.
Step 6: D-Ribose 5-phosphate + D-Xylulose 5-phosphate <=> Sedoheptulose 7-phosphate + D-Glyceraldehyde 3-phosphate. Reaction R01641 (KPC83_05065, KPC83_05070, KPC83_05575, KPC83_05580), as in step 3 of module M00007.
Step 7: Sedoheptulose 7-phosphate + D-Glyceraldehyde 3-phosphate <=> D-Erythrose 4-phosphate + D-Fructose 6-phosphate. Reaction R08575 (KPC83_02300), as in step 2 of module M00007.
Step 8: D-Erythrose 4-phosphate + D-Xylulose 5-phosphate <=> D-Fructose 6-phosphate + D-Glyceraldehyde 3-phosphate. Reaction R01067 (KPC83_05065, KPC83_05070, KPC83_05575, KPC83_05580), as in step 1 of module M00007.
Step 9: D-Fructose 6-phosphate <=> alpha-D-Glucose 6-phosphate. alpha-D-Glucose 6-phosphate <=> D-Fructose 6-phosphate (R13199, EC 5.3.1.9). Catalysed by glucose-6-phosphate isomerase: pgi (KPC83_03330).
Step 10: alpha-D-Glucose 6-phosphate <=> beta-D-Glucose 6-phosphate (R02739, EC 5.3.1.9). Catalysed by glucose-6-phosphate isomerase: pgi.

[Shikimate pathway, phosphoenolpyruvate + erythrose-4P => chorismate (module M00022, partly present)]
Step 1: Phosphoenolpyruvate + D-Erythrose 4-phosphate <=> 2-Dehydro-3-deoxy-D-arabino-heptonate 7-phosphate. Phosphoenolpyruvate + D-Erythrose 4-phosphate + H2O <=> 2-Dehydro-3-deoxy-D-arabino-heptonate 7-phosphate + Orthophosphate (R01826, EC 2.5.1.54). Catalysed by 3-deoxy-7-phosphoheptulonate synthase: KPC83_02055; 3-deoxy-7-phosphoheptulonate synthase: aroF (KPC83_04270).
Step 2: 2-Dehydro-3-deoxy-D-arabino-heptonate 7-phosphate <=> 3-Dehydroquinate. 2-Dehydro-3-deoxy-D-arabino-heptonate 7-phosphate <=> 3-Dehydroquinate + Orthophosphate (R03083, EC 4.2.3.4). Catalysed by 3-dehydroquinate synthase: aroB (KPC83_04280), KPC83_04350.
Step 3: 3-Dehydroquinate <=> 3-Dehydroshikimate. 3-Dehydroquinate <=> 3-Dehydroshikimate + H2O (R03084, EC 4.2.1.10). Catalysed by 3-dehydroquinate dehydratase II: aroQ (KPC83_04305).
Step 4: 3-Dehydroshikimate <=> Shikimate. Reaction R02413. No gene is listed for this step.
Step 5: Shikimate <=> Shikimate 3-phosphate. ATP + Shikimate <=> ADP + Shikimate 3-phosphate (R02412, EC 2.7.1.71). Catalysed by shikimate kinase: KPC83_04355.
Step 6: Shikimate 3-phosphate <=> 5-O-(1-Carboxyvinyl)-3-phosphoshikimate. Phosphoenolpyruvate + Shikimate 3-phosphate <=> Orthophosphate + 5-O-(1-Carboxyvinyl)-3-phosphoshikimate (R03460, EC 2.5.1.19). Catalysed by 3-phosphoshikimate 1-carboxyvinyltransferase: aroA (KPC83_04285).
Step 7: 5-O-(1-Carboxyvinyl)-3-phosphoshikimate <=> Chorismate. 5-O-(1-Carboxyvinyl)-3-phosphoshikimate <=> Chorismate + Orthophosphate (R01714, EC 4.2.3.5). Catalysed by chorismate synthase: aroC (KPC83_04290).

[De novo pyrimidine biosynthesis, glutamine (+ PRPP) => UMP (module M00051, partly present)]
Step 1: L-Glutamine <=> Carbamoyl phosphate. Reaction R00575. No gene is listed for this step.
